Mergem of draft translated to metanetx (mergem v1.1.0) (natJimenez/eukaryo_methods): TCA cycle III (animals)
Organism: an organism or community that the file does not name
9 reactions and 23 genes.
The model file names no subsystems; reactions are grouped by the subsystem or pathway that their identifiers have in BiGG, VMH, KEGG or MetaCyc, so a group may be only a fragment of its pathway.

1. fumarase C
   (S)-malate <=> fumarate + H2O  (cytosol)
   Genes: gp_EGW__ZERO____FIVE____SEVEN____SIX____TWO______FOUR____SIX______ONE__

2. isocitrate dehydrogenase
   D-threo-isocitrate + NAD+ => 2-oxoglutarate + CO2 + NADH  (cytosol)
   Genes: gp_EGW__ONE____FOUR____THREE____FOUR____SEVEN______FOUR____SIX______ONE__ or gp_EGW__ZERO____THREE____SEVEN____FOUR____SEVEN______FOUR____SIX______ONE__ or gp_EGV__NINE____TWO____ZERO____NINE____SIX______FOUR____SIX______ONE__ or gp_EGV__NINE____TWO____FOUR____FOUR____TWO______FOUR____SIX______ONE__

3. 2-oxoglutarate decarboxylase
   2-oxoglutarate + a [2-oxoglutarate dehydrogenase E2 protein] N6-lipoyl-L-lysine + H+ => a [2-oxoglutarate dehydrogenase E2 protein] N6-S-succinyldihydrolipoyl-L-lysine + CO2  (cytosol)
   Genes: gp_EGW__ZERO____EIGHT____SIX____THREE____FOUR______FOUR____SIX______ONE__ or gp_EGV__NINE____FIVE____FOUR____TWO____FIVE______FOUR____SIX______ONE__

4. dihydrolipoyltranssuccinylase
   succinyl-CoA + a [2-oxoglutarate dehydrogenase E2 protein] N6-dihydrolipoyl-L-lysine <=> CoA + a [2-oxoglutarate dehydrogenase E2 protein] N6-S-succinyldihydrolipoyl-L-lysine  (cytosol)
   Genes: gp_EGW__ZERO____TWO____SEVEN____EIGHT____SEVEN______FOUR____SIX______ONE__ or gp_EGW__ZERO____THREE____TWO____EIGHT____ZERO______FOUR____SIX______ONE__ or gp_EGW__ZERO____THREE____TWO____EIGHT____ONE______FOUR____SIX______ONE__ or gp_EGW__ZERO____THREE____TWO____EIGHT____TWO______FOUR____SIX______ONE__

5. malate dehydrogenase
   (S)-malate + NAD+ <=> oxaloacetate + NADH + H+  (cytosol)
   Genes: gp_EGW__ZERO____ONE____EIGHT____THREE____FIVE______FOUR____SIX______ONE__ or gp_EGW__ZERO____ZERO____THREE____FIVE____EIGHT______FOUR____SIX______ONE__

6. citrate synthase
   H2O + oxaloacetate + acetyl-CoA => citrate + CoA + H+  (cytosol)
   Genes: gp_EGV__NINE____SIX____SIX____NINE____THREE______FOUR____SIX______ONE__ or gp_EGW__ONE____TWO____FIVE____ZERO____THREE______FOUR____SIX______ONE__

7. succinyl-CoA synthetase
   succinate + CoA + ATP <=> succinyl-CoA + ADP + phosphate  (cytosol)
   Genes: gp_EGV__NINE____SEVEN____SEVEN____THREE____NINE______FOUR____SIX______ONE__ or gp_EGV__NINE____ONE____FIVE____SEVEN____ZERO______FOUR____SIX______ONE__ or gp_EGV__NINE____THREE____TWO____ZERO____EIGHT______FOUR____SIX______ONE__ or gp_EGV__NINE____SEVEN____ONE____THREE____FIVE______FOUR____SIX______ONE__

8. succinate—CoA ligase (GDP-forming)
   succinate + GTP + CoA <=> succinyl-CoA + GDP + phosphate  (cytosol)
   Genes: gp_EGV__NINE____SEVEN____SEVEN____THREE____NINE______FOUR____SIX______ONE__ or gp_EGV__NINE____ONE____FIVE____SEVEN____ZERO______FOUR____SIX______ONE__ or gp_EGV__NINE____THREE____TWO____ZERO____EIGHT______FOUR____SIX______ONE__ or gp_EGV__NINE____SEVEN____ONE____THREE____FIVE______FOUR____SIX______ONE__

9. succinate dehydrogenase (ubiquinone)
   a ubiquinone + succinate => an ubiquinol + fumarate  (cytosol)
   Genes: gp_EGW__ZERO____NINE____ZERO____FOUR____ONE______FOUR____SIX______ONE__ or gp_EGV__NINE____TWO____EIGHT____NINE____FIVE______FOUR____SIX______ONE__ or gp_EGW__ONE____FOUR____ONE____SEVEN____TWO______FOUR____SIX______ONE__ or gp_EGW__ZERO____EIGHT____FIVE____SIX____NINE______FOUR____SIX______ONE__

Genes: gp_EGW__ZERO____EIGHT____SIX____THREE____FOUR______FOUR____SIX______ONE__, gp_EGV__NINE____FIVE____FOUR____TWO____FIVE______FOUR____SIX______ONE__, gp_EGV__NINE____SIX____SIX____NINE____THREE______FOUR____SIX______ONE__, gp_EGW__ONE____TWO____FIVE____ZERO____THREE______FOUR____SIX______ONE__, gp_EGW__ZERO____FIVE____SEVEN____SIX____TWO______FOUR____SIX______ONE__, gp_EGW__ONE____FOUR____THREE____FOUR____SEVEN______FOUR____SIX______ONE__, gp_EGW__ZERO____THREE____SEVEN____FOUR____SEVEN______FOUR____SIX______ONE__, gp_EGV__NINE____TWO____ZERO____NINE____SIX______FOUR____SIX______ONE__, gp_EGV__NINE____TWO____FOUR____FOUR____TWO______FOUR____SIX______ONE__, gp_EGW__ZERO____ONE____EIGHT____THREE____FIVE______FOUR____SIX______ONE__, gp_EGW__ZERO____ZERO____THREE____FIVE____EIGHT______FOUR____SIX______ONE__, gp_EGW__ZERO____TWO____SEVEN____EIGHT____SEVEN______FOUR____SIX______ONE__, gp_EGW__ZERO____THREE____TWO____EIGHT____ZERO______FOUR____SIX______ONE__, gp_EGW__ZERO____THREE____TWO____EIGHT____ONE______FOUR____SIX______ONE__, gp_EGW__ZERO____THREE____TWO____EIGHT____TWO______FOUR____SIX______ONE__, gp_EGV__NINE____SEVEN____SEVEN____THREE____NINE______FOUR____SIX______ONE__, gp_EGV__NINE____ONE____FIVE____SEVEN____ZERO______FOUR____SIX______ONE__, gp_EGV__NINE____THREE____TWO____ZERO____EIGHT______FOUR____SIX______ONE__, gp_EGV__NINE____SEVEN____ONE____THREE____FIVE______FOUR____SIX______ONE__, gp_EGW__ZERO____NINE____ZERO____FOUR____ONE______FOUR____SIX______ONE__, gp_EGV__NINE____TWO____EIGHT____NINE____FIVE______FOUR____SIX______ONE__, gp_EGW__ONE____FOUR____ONE____SEVEN____TWO______FOUR____SIX______ONE__, gp_EGW__ZERO____EIGHT____FIVE____SIX____NINE______FOUR____SIX______ONE__